Linoleate metabolism in Homo sapiens
Subsystem of blankName (QuantitativeBiology/ai-hackathon-humangem), a genome-scale metabolic model of Homo sapiens. It holds 35 reactions and 63 genes.

1. linoleate:oxygen 9-oxidoreductase
   linoleate + O2 → 9(S)-HPODE  (cytosol)

2. MAR02438, EC 1.14.99.1
   9(S)-HPODE + H+ + NADPH ⇌ 9-hydroxyoctadecadienoate + H2O + NADP+  (cytosol)
   Genes: PTGS2 or PTGS1

3. linoleate:oxygen 11S-oxidoreductase, EC 1.13.11.45
   linoleate + O2 → 11-HpODE  (cytosol)
   Evidence: PMID 11686005

4. Linoleate:oxygen 13-oxidoreductase, EC 1.13.11.12, 1.13.11.33
   linoleate + O2 → 13(S)-HPODE  (cytosol)
   Genes: ALOX15 or ALOX15B

5. MAR02441, EC 1.11.1.9
   13(S)-HPODE + H+ + NADPH → 13(S)-HODE + H2O + NADP+  (cytosol)
   Genes: GPX7 or PRDX6 or GPX8 or GPX4 or GPX2 or GPX6 or GPX3 or GPX5 or GPX1

6. MAR02442
   13(S)-HPODE + H2O ⇌ 4-hydroperoxy-2-nonenal + nonanoic acid  (cytosol)
   Evidence: PMID 11408659, 11686005

7. MAR02453
   4-hydroperoxy-2-nonenal ⇌ 4-oxo-2-nonenal + H2O  (cytosol)
   Evidence: PMID 11408659, 11686005

8. MAR02451
   1-hydroperoxy-8-carboxyoctyl-3,4-epoxynon-(2E)-enyl-ether ⇌ 4-oxo-2-nonenal + azelaic acid + 3 H+  (cytosol)
   Evidence: PMID 11686005, 11408659

9. MAR02452
   1-hydroperoxy-8-carboxyoctyl-3,4-epoxynon-(2E)-enyl-ether ⇌ 3,4-epoxynonanal + azelaic acid + H+  (cytosol)
   Evidence: PMID 11686005, 11408659

10. MAR02454
   3,4-epoxynonanal ⇌ 4-hydroxy-2-nonenal  (cytosol)
   Evidence: PMID 11686005, 11408659

11. MAR02443
   13(S)-HPODE + ferricytochrome C + H+ ⇌ 13-oxy-radical-octadecadienoate + ferrocytochrome C + H2O  (cytosol)

12. MAR02444
   13-oxo-(9Z,11E)-tridecadienoate + pentyl radical ⇌ 13-oxy-radical-octadecadienoate  (cytosol)
   Evidence: PMID 11742529

13. MAR02445
   12,13-epoxylinoleic acid-radical ⇌ 13-oxy-radical-octadecadienoate  (cytosol)
   Evidence: PMID 11742529

14. MAR02447
   12,13-epoxy-9-alkoxy-(10E)-octadecenoate + ferricytochrome C + H2O ⇌ 12,13-epoxy-9-hydroperoxy-(10E)-octadecenoate + ferrocytochrome C + H+  (cytosol)

15. MAR02446
   12,13-epoxy-9-hydroperoxy-(10E)-octadecenoate + monodehydroascorbate ⇌ 12,13-epoxylinoleic acid-radical + ascorbate + O2  (cytosol)
   Evidence: PMID 11742529

16. MAR02455, EC 1.14.14.1
   H+ + linoleate + NADPH + O2 → 9(10)-EpOME + H2O + NADP+  (cytosol)
   Genes: CYP3A43 or CYP2D6 or CYP3A5 or CYP2C18 or CYP2E1 or CYP2J2 or CYP19A1 or CYP1B1 or CYP2C9 or CYP2C8 or CYP1A1 or CYP1A2 or CYP4B1 or CYP2U1 or CYP3A4 or CYP3A7 or CYP2C19 or CYP2S1 or CYP4F11 or CYP4Z1 or CYP4F12 or CYP4X1 or CYP4F8 or CYP2B6 or CYP2F1 or CYP2A13 or CYP2A7 or CYP2A6

17. 9(10)-EpOME hydrolase, EC 3.3.2.9, 3.3.2.10
   9(10)-EpOME + H2O ⇌ 9,10-hydroxyoctadec-12(Z)-enoate  (cytosol)
   Genes: EPHX2 or EPHX1
   Evidence: PMID 10933884

18. MAR02461, EC 2.4.1.17
   9,10-hydroxyoctadec-12(Z)-enoate + UDP-glucuronate ⇌ 9-hydroxy-10-O-D-glucuronoside-(12Z)-octadecenoate + H+ + UDP  (cytosol)
   Genes: UGT2B10 or UGT2A3 or UGT2B28 or UGT3A1 or UGT2B4 or UGT1A6 or UGT3A2 or UGT2B7 or UGT2A1 or UGT2B15 or UGT2B17 or UGT2B11 or UGT1A5 or UGT1A9 or UGT1A1 or UGT1A8 or UGT1A10 or UGT1A3 or UGT1A7 or UGT1A4
   Evidence: PMID 10933884

19. MAR02463, EC 2.4.1.17
   10-hydroxy-octadec-(12Z)-enoate-9-beta-D-glucuronide + H+ + UDP ⇌ 9,10-hydroxyoctadec-12(Z)-enoate + UDP-glucuronate  (cytosol)
   Genes: UGT2B10 or UGT2A3 or UGT2B28 or UGT3A1 or UGT2B4 or UGT1A6 or UGT3A2 or UGT2B7 or UGT2A1 or UGT2B15 or UGT2B17 or UGT2B11 or UGT1A5 or UGT1A9 or UGT1A1 or UGT1A8 or UGT1A10 or UGT1A3 or UGT1A7 or UGT1A4
   Evidence: PMID 10933884

20. MAR02467, EC 2.4.1.17
   12,13-hydroxyoctadec-9(z)-enoate + UDP-glucuronate ⇌ 12-hydroxy-13-O-D-glucuronoside-octadec-(9Z)-enoate + H+ + UDP  (cytosol)
   Genes: UGT2B10 or UGT2A3 or UGT2B28 or UGT3A1 or UGT2B4 or UGT1A6 or UGT3A2 or UGT2B7 or UGT2A1 or UGT2B15 or UGT2B17 or UGT2B11 or UGT1A5 or UGT1A9 or UGT1A1 or UGT1A8 or UGT1A10 or UGT1A3 or UGT1A7 or UGT1A4
   Evidence: PMID 10933884

21. MAR02469, EC 2.4.1.17
   12,13-hydroxyoctadec-9(z)-enoate + UDP-glucuronate ⇌ 12-O-D-glucuronoside-13-hydroxyoctadec-(9Z)-enoate + H+ + UDP  (cytosol)
   Genes: UGT2B10 or UGT2A3 or UGT2B28 or UGT3A1 or UGT2B4 or UGT1A6 or UGT3A2 or UGT2B7 or UGT2A1 or UGT2B15 or UGT2B17 or UGT2B11 or UGT1A5 or UGT1A9 or UGT1A1 or UGT1A8 or UGT1A10 or UGT1A3 or UGT1A7 or UGT1A4
   Evidence: PMID 10933884

22. MAR02456, EC 1.14.14.1
   H+ + linoleate + NADPH + O2 → 9(10)-EpOME + H2O + NADP+  (endoplasmic reticulum)
   Genes: CYP3A43 or CYP2D6 or CYP3A5 or CYP2C18 or CYP2E1 or CYP2J2 or CYP19A1 or CYP1B1 or CYP2C9 or CYP2C8 or CYP1A1 or CYP1A2 or CYP4B1 or CYP2U1 or CYP3A4 or CYP3A7 or CYP2C19 or CYP2S1 or CYP4F11 or CYP4Z1 or CYP4F12 or CYP4X1 or CYP4F8 or CYP2B6 or CYP2F1 or CYP2A13 or CYP2A7 or CYP2A6

23. 9(10)-EpOME hydrolase, EC 3.3.2.9, 3.3.2.10
   9(10)-EpOME + H2O ⇌ 9,10-hydroxyoctadec-12(Z)-enoate  (endoplasmic reticulum)
   Genes: EPHX2 or EPHX1
   Evidence: PMID 10933884

24. MAR02462, EC 2.4.1.17
   9,10-hydroxyoctadec-12(Z)-enoate + UDP-glucuronate → 9-hydroxy-10-O-D-glucuronoside-(12Z)-octadecenoate + H+ + UDP  (endoplasmic reticulum)
   Genes: UGT2B10 or UGT2A3 or UGT2B28 or UGT3A1 or UGT2B4 or UGT1A6 or UGT3A2 or UGT2B7 or UGT2A1 or UGT2B15 or UGT2B17 or UGT2B11 or UGT1A5 or UGT1A9 or UGT1A1 or UGT1A8 or UGT1A10 or UGT1A3 or UGT1A7 or UGT1A4
   Evidence: PMID 10933884

25. MAR02464, EC 2.4.1.17
   9,10-hydroxyoctadec-12(Z)-enoate + UDP-glucuronate → 10-hydroxy-octadec-(12Z)-enoate-9-beta-D-glucuronide + H+ + UDP  (endoplasmic reticulum)
   Genes: UGT2B10 or UGT2A3 or UGT2B28 or UGT3A1 or UGT2B4 or UGT1A6 or UGT3A2 or UGT2B7 or UGT2A1 or UGT2B15 or UGT2B17 or UGT2B11 or UGT1A5 or UGT1A9 or UGT1A1 or UGT1A8 or UGT1A10 or UGT1A3 or UGT1A7 or UGT1A4
   Evidence: PMID 10933884

26. MAR02457, EC 1.14.14.1
   H+ + linoleate + NADPH + O2 → 12(13)-EpOME + H2O + NADP+  (cytosol)
   Genes: CYP3A43 or CYP2D6 or CYP3A5 or CYP2C18 or CYP2E1 or CYP2J2 or CYP19A1 or CYP1B1 or CYP2C9 or CYP2C8 or CYP1A1 or CYP1A2 or CYP4B1 or CYP2U1 or CYP3A4 or CYP3A7 or CYP2C19 or CYP2S1 or CYP4F11 or CYP4Z1 or CYP4F12 or CYP4X1 or CYP4F8 or CYP2B6 or CYP2F1 or CYP2A13 or CYP2A7 or CYP2A6

27. MAR02465, EC 3.3.2.9, 3.3.2.10
   12(13)-EpOME + H2O ⇌ 12,13-hydroxyoctadec-9(z)-enoate  (cytosol)
   Genes: EPHX2 or EPHX1
   Evidence: PMID 10933884

28. MAR02458, EC 1.14.14.1
   H+ + linoleate + NADPH + O2 → 12(13)-EpOME + H2O + NADP+  (endoplasmic reticulum)
   Genes: CYP3A43 or CYP2D6 or CYP3A5 or CYP2C18 or CYP2E1 or CYP2J2 or CYP19A1 or CYP1B1 or CYP2C9 or CYP2C8 or CYP1A1 or CYP1A2 or CYP4B1 or CYP2U1 or CYP3A4 or CYP3A7 or CYP2C19 or CYP2S1 or CYP4F11 or CYP4Z1 or CYP4F12 or CYP4X1 or CYP4F8 or CYP2B6 or CYP2F1 or CYP2A13 or CYP2A7 or CYP2A6

29. MAR02466, EC 3.3.2.9, 3.3.2.10
   12(13)-EpOME + H2O ⇌ 12,13-hydroxyoctadec-9(z)-enoate  (endoplasmic reticulum)
   Genes: EPHX2 or EPHX1
   Evidence: PMID 10933884

30. MAR02468, EC 2.4.1.17
   12,13-hydroxyoctadec-9(z)-enoate + UDP-glucuronate → 12-hydroxy-13-O-D-glucuronoside-octadec-(9Z)-enoate + H+ + UDP  (endoplasmic reticulum)
   Genes: UGT2B10 or UGT2A3 or UGT2B28 or UGT3A1 or UGT2B4 or UGT1A6 or UGT3A2 or UGT2B7 or UGT2A1 or UGT2B15 or UGT2B17 or UGT2B11 or UGT1A5 or UGT1A9 or UGT1A1 or UGT1A8 or UGT1A10 or UGT1A3 or UGT1A7 or UGT1A4
   Evidence: PMID 10933884

31. MAR02470, EC 2.4.1.17
   12,13-hydroxyoctadec-9(z)-enoate + UDP-glucuronate → 12-O-D-glucuronoside-13-hydroxyoctadec-(9Z)-enoate + H+ + UDP  (endoplasmic reticulum)
   Genes: UGT2B10 or UGT2A3 or UGT2B28 or UGT3A1 or UGT2B4 or UGT1A6 or UGT3A2 or UGT2B7 or UGT2A1 or UGT2B15 or UGT2B17 or UGT2B11 or UGT1A5 or UGT1A9 or UGT1A1 or UGT1A8 or UGT1A10 or UGT1A3 or UGT1A7 or UGT1A4
   Evidence: PMID 10933884

32. MAR02448
   12,13-epoxy-9-alkoxy-(10E)-octadecenoate + H+ ⇌ octanoate radical + trans-4,5-epoxy-(2E)-decenal  (cytosol)
   Evidence: PMID 11742529

33. MAR02449
   12,13-epoxy-9-alkoxy-(10E)-octadecenoate + H2O → 9,10-12,13-diepoxy-octadecanoate + hydroxide  (cytosol)
   Evidence: PMID 11686005, 11408659

34. MAR02450
   9,10-12,13-diepoxy-octadecanoate + O2 → 1-hydroperoxy-8-carboxyoctyl-3,4-epoxynon-(2E)-enyl-ether  (cytosol)
   Evidence: PMID 11686005, 11408659

35. MAR03830, EC 4.2.1.17
   9,10-12,13-diepoxy-octadecanoate → 12,13-epoxy-9-alkoxy-(10E)-octadecenoate + H+  (cytosol)
   Evidence: PMID 11408659, 11686005